bin40.mdl (vicru93/Community-scale-metabolic-modelling-in-AD): genome-scale metabolic model of an organism or community that the file does not name
File bin40.mdl.xml in the GitHub repository vicru93/Community-scale-metabolic-modelling-in-AD.

The model has 491 reactions, 500 metabolites and 288 genes. Metabolites by compartment: cytosol 428, extracellular space 72.
The model file names no subsystems; reactions are grouped by the subsystem or pathway that their identifiers have in BiGG, VMH, KEGG or MetaCyc, so a group may be only a fragment of its pathway.

Subsystems (reactions, genes):
- Exchange and demand reactions: 73, 0
- Reactions with no subsystem: 54, 167
- Transport: 42, 5
- Purine metabolism: 31, 11
- Pyrimidine metabolism: 24, 10
- Porphyrin and chlorophyll metabolism: 14, 2
- Glycolysis / Gluconeogenesis: 12, 26
- Lipopolysaccharide biosynthesis: 12, 0
- Histidine metabolism: 10, 0
- Glycerophospholipid metabolism: 9, 2
- Transport, Inner Membrane: 9, 0
- Arginine and proline metabolism: 9, 0
- Ubiquinone and other terpenoid-quinone biosynthesis: 8, 0
- Terpenoid backbone biosynthesis: 8, 0
- Inorganic Ion Transport and Metabolism: 7, 7
- Pyruvate metabolism: 7, 2
- Peptidoglycan biosynthesis: 6, 8
- One carbon pool by folate: 6, 3
- Lysine biosynthesis: 6, 6
- Amino sugar and nucleotide sugar metabolism: 6, 9
- Transport, extracellular: 6, 0
- Alanine, aspartate and glutamate metabolism: 6, 0
- Glycine, serine and threonine metabolism: 5, 2
- Cysteine and methionine metabolism: 5, 2
- Streptomycin biosynthesis: 4, 8
- Phenylalanine, tyrosine and tryptophan biosynthesis: 4, 1
- superpathway of chorismate metabolism: 4, 0
- Valine, leucine and isoleucine degradation: 4, 0
- Methane metabolism: 3, 1
- D-Glutamine and D-glutamate metabolism: 3, 6
- Folate biosynthesis: 3, 3
- Propanoate metabolism: 3, 6
- Valine, leucine and isoleucine biosynthesis: 3, 0
- Pantothenate and CoA biosynthesis: 3, 0
- Cofactor and Prosthetic Group Biosynthesis: 3, 0
- D-Arginine and D-ornithine metabolism: 3, 0
- Fatty acid elongation: 3, 0
- Nicotinate and nicotinamide metabolism: 3, 0
- Amino Acid Metabolism: 2, 2
- Murein Recycling: 2, 2
- Citrate cycle (TCA cycle): 2, 2
- Murein Biosynthesis: 2, 2
- Galactose metabolism: 2, 4
- D-Alanine metabolism: 2, 2
- Alternate Carbon Metabolism: 2, 4
- Nitrogen metabolism: 2, 0
- Transport, Outer Membrane Porin: 2, 0
- Oxidative Phosphorylation: 2, 0
- Cofactor Metabolism: 2, 0
- Cell Envelope Biosynthesis: 2, 0
- Riboflavin metabolism: 2, 0
- Fatty Acid Metabolism: 2, 0
- Pentose phosphate pathway: 2, 0
- Taurine and hypotaurine metabolism: 1, 2
- Selenoamino acid metabolism: 1, 2
- Pentose and glucuronate interconversions: 1, 2
- Carbon fixation pathways in prokaryotes: 1, 2
- superoxide radicals degradation: 1, 4
- Sulfur metabolism: 1, 1
- Fructose and mannose metabolism: 1, 2
- thioredoxin pathway: 1, 2
- thiazole component of thiamine diphosphate biosynthesis I: 1, 2
- Lysine degradation: 1, 0
- Tryptophan metabolism: 1, 0
- Nucleotide Salvage Pathway: 1, 0
- Transport, Endoplasmic Reticular: 1, 0
- aminopropanol phosphate biosynthesis II: 1, 0
- L-lysine degradation VII: 1, 0
- Phenylalanine metabolism: 1, 0
- NAD/NADH phosphorylation and dephosphorylation: 1, 0
- Transport, Mitochondrial: 1, 0
- superpathway of (Kdo)2-lipid A biosynthesis: 1, 0
- Methionine Metabolism: 1, 0
- Threonine and Lysine Metabolism: 1, 0
- iron reduction and absorption: 1, 0
- Glycerolipid metabolism: 1, 0
- superpathway of fatty acid biosynthesis II (plant): 1, 0
- ATP-driven transport: 1, 0
- Valine, leucine, and isoleucine metabolism: 1, 0
- Fatty Acid Degradation: 1, 0
- L-lysine biosynthesis I: 1, 0
- Teichoic acid biosynthesis: 1, 0
- Lipids: 1, 0
- Synthesis and degradation of ketone bodies: 1, 0
- L-isoleucine degradation I: 1, 0
- rubber biosynthesis: 1, 0
- Cysteine Metabolism: 1, 0
- Thiamine metabolism: 1, 0
- TCA cycle IV (2-oxoglutarate decarboxylase): 1, 0
- Vitamin B6 metabolism: 1, 0
- Channel-type facilitator: 1, 0
- Respiration: 1, 0
- Sterol Biosynthesis: 1, 0

Biomass reaction GramNegativeBiomass: 0.0121667 DNA + 0.544167 Protein + 0.191167 mRNA + 0.00160004 CoA + 0.00160004 ACP + 0.00160004 NAD + 0.00160004 NADP + 0.00160004 K+ + 0.00160004 Mg + 0.00160004 fe3 + 0.00160004 Ca2+ + 0.00160004 Cl- + 0.00160004 Co2+ + 0.00160004 Cu2+ + 0.00160004 FAD + 0.00160004 Fe2+ + 0.00160004 Mn2+ + 0.00160004 Sulfate + 0.00160004 Zn2+ + 0.00160004 Pyridoxal phosphate + 0.00160004 Riboflavin + 0.00160004 S-Adenosyl-L-methionine + 0.00160004 10-Formyltetrahydrofolate + 0.00160004 Tetrahydrofolate + 0.00160004 5-Methyltetrahydrofolate + 0.00160004 GSH + 0.00160004 Heme + 0.00160004 Siroheme + 0.00160004 Spermidine + 0.00160004 Putrescine + 0.00160004 TPP + 0.00160004 Ubiquinone-8 + 0.00160004 2-Demethylmenaquinone 8 + 0.00160004 Menaquinone 8 + 0.00160004 Calomide + 0.0248035 Stearoylcardiolipin (B. subtilis) + 0.0248035 Phosphatidylglycerol dioctadecanoyl + 0.0248035 phosphatidylethanolamine dioctadecanoyl + 0.0320793 Lauroyl-KDO2-lipid IV(A) + 0.0320793 Bactoprenyl diphosphate + 0.0320793 Peptidoglycan polymer (n subunits) + 40 ATP + 40 H2O => 0.00160004 apo-ACP + 39.9984 Phosphate + 0.00160004 Dimethylbenzimidazole + 0.00160004 Cobinamide + 0.0320793 Peptidoglycan polymer (n-1 subunits) + 40 ADP + 40 H+ + Biomass